Methionine Salvage in Pseudomonas aeruginosa PAO1
Subsystem of Pseudomonas_aeruginosa_PAO1_SEED_model (yw595/SEED), a genome-scale metabolic model of Pseudomonas aeruginosa PAO1. It holds 6 reactions and 5 genes.

1. 2,3-diketo-5-methylthiopentyl-1-phosphate enolase, EC 3.1.3.77
   H+ + 2-Hydroxy-3-keto-5-methylthiopentenyl-1-phosphate -> 2,3-diketo5-methylthio-1-phosphopentane  (cytosol)
   Genes: peg.1686

2. 5'-Methylthioadenosine:orthophosphate, EC 2.4.2.28
   Phosphate + H+ + 5-Methylthioadenosine <-> Adenine + methylthioribose-1-phosphate  (cytosol)
   Genes: peg.3004

3. 5-Methylthio-5-deoxy-D-ribose-1-phosphate ketol-isomerase, EC 5.3.1.23
   methylthioribose-1-phosphate <-> methylthioribulose-1-phosphate  (cytosol)
   Genes: peg.3169

4. S-Methyl-5-thio-D-ribulose-1-phosphate hydro-lyase, EC 4.2.1.109
   methylthioribulose-1-phosphate -> H2O + 2,3-diketo5-methylthio-1-phosphopentane  (cytosol)
   Genes: peg.1684

5. 2-hydroxy-3-keto-5-methylthiopentenyl-1-phosphate phophatase, EC 3.1.3.77
   H2O + 2-Hydroxy-3-keto-5-methylthiopentenyl-1-phosphate -> Phosphate + H+ + 1,2-dihydroxy-3-keto-5-methylthiopentene  (cytosol)
   Genes: peg.1686

6. 1,2-dihydroxy-5-(methylthio)pent-1-en-3-one:oxygen oxidoreductase, EC 1.13.11.54
   O2 + 1,2-dihydroxy-3-keto-5-methylthiopentene -> Formate + H+ + 4-methylthio 2-oxobutyrate  (cytosol)
   Genes: peg.1685